One subsystem of AGORA2 Salmonella enterica subsp enterica serovar Enteritidis str CHS44, a genome-scale metabolic model of Salmonella enterica subsp enterica serovar Enteritidis str CHS44, version 2.01: 32 reactions and 54 genes.

1. 5-dehydro-D-gluconate reductase, EC 1.1.1.69
   5-Dehydro-D-gluconate + H+ + NADPH <=> D-gluconate + NADP+  (cytosol)
   Genes: (SEECHS44_RS27005 or SEECHS44_RS41495) or (WP_000125686.1 or WP_000998685.1)
   MetaNetX MNXR7181

2. D-Glucono-1,5-lactone lactonohydrolase, EC 3.1.1.17
   Gluconolactone + H2O <=> D-gluconate + H+  (cytosol)
   Genes: WP_000210982.1
   MetaNetX MNXR5689

3. Gluconate dehydratase, EC 4.2.1.39
   D-gluconate => 2-Dehydro-3-deoxy-D-gluconate + H2O  (cytosol)
   Genes: SEECHS44_RS45145 or WP_001273723.1
   MetaNetX MNXR7637

4. gluconokinase, EC 2.7.1.12
   ATP + D-gluconate => 6-Phospho-D-gluconate + ADP + H+  (cytosol)
   Genes: (SEECHS44_RS41505 or SEECHS44_RS44360 or WP_000108340.1) or (SEECHS44_RS41505 or SEECHS44_RS44360 or WP_000108340.1)
   Rhea 19436; KEGG R01737; MetaNetX MNXR100390

5. 6-phosphogluconate dehydratase, EC 4.2.1.12
   6-Phospho-D-gluconate => 2-Dehydro-3-deoxy-D-gluconate 6-phosphate + H2O  (cytosol)
   Genes: 702979.3.1653_2.peg
   MetaNetX MNXR1874

6. 2-dehydro-3-deoxy-phosphogluconate aldolase, EC 4.1.2.14
   2-Dehydro-3-deoxy-D-gluconate 6-phosphate => Glyceraldehyde 3-phosphate + Pyruvate  (cytosol)

7. Transaldolase, EC 2.2.1.2
   Glyceraldehyde 3-phosphate + Sedoheptulose 7-phosphate <=> D-Erythrose 4-phosphate + D-Fructose 6-phosphate  (cytosol)
   Genes: 702979.3.3036_41.peg or 702979.3.479_41.peg
   KEGG R01827; MetaNetX MNXR104715

8. Sedoheptulose 1,7-bisphosphate D-glyceraldehyde-3-phosphate-lyase, EC 4.1.2.13
   Sedoheptulose 1,7-bisphosphate <=> Dihydroxyacetone phosphate + D-Erythrose 4-phosphate  (cytosol)
   Genes: SEECHS44_RS36080 or SEECHS44_RS42635
   MetaNetX MNXR2186

9. Transketolase, EC 2.2.1.1
   D-Erythrose 4-phosphate + D-xylulose 5-phosphate(2-) <=> D-Fructose 6-phosphate + Glyceraldehyde 3-phosphate  (cytosol)
   Genes: 702979.3.1645_44.peg or 702979.3.1646_43.peg or 702979.3.2487_42.peg or 702979.3.3035_42.peg
   KEGG R01830; MetaNetX MNXR104869

10. D-xylulose-5-phosphate:thiamin diphosphate glycolaldehydetransferase
   H+ + Thiamine diphosphate + D-xylulose 5-phosphate(2-) <=> alpha,beta-Dihydroxyethyl-ThDP + Glyceraldehyde 3-phosphate  (cytosol)
   Genes: WP_001702826.1

11. Transketolase, EC 2.2.1.1
   alpha-D-Ribose 5-phosphate + D-xylulose 5-phosphate(2-) <=> Glyceraldehyde 3-phosphate + Sedoheptulose 7-phosphate  (cytosol)
   Genes: 702979.3.1645_44.peg or 702979.3.1646_43.peg or 702979.3.2487_42.peg or 702979.3.3035_42.peg
   MetaNetX MNXR104868

12. ATPSedoheptulose 7-phosphate 1-phosphotransferase, EC 2.7.1.11
   ATP + Sedoheptulose 7-phosphate => ADP + H+ + Sedoheptulose 1,7-bisphosphate  (cytosol)
   Genes: SEECHS44_RS29675
   MetaNetX MNXR4174

13. Phosphogluconate Dehydrogenase, EC 1.1.1.351, 1.1.1.44
   6-Phospho-D-gluconate + NADP+ => CO2 + NADPH + D-ribulose 5-phosphate(2-)  (cytosol)
   Genes: 702979.3.410_18.peg
   Rhea 10119; KEGG R01528; MetaNetX MNXR100389

14. Ribulose 5-Phosphate 3-Epimerase, EC 5.1.3.1
   D-ribulose 5-phosphate(2-) <=> D-xylulose 5-phosphate(2-)  (cytosol)
   Genes: (SEECHS44_RS42925 or WP_000816284.1 or SEECHS44_RS29590) or (WP_001523512.1 or SEECHS44_RS26415)
   KEGG R01529; MetaNetX MNXR104083

15. Ribose-5-Phosphate Isomerase, EC 5.3.1.6
   alpha-D-Ribose 5-phosphate <=> D-ribulose 5-phosphate(2-)  (cytosol)
   MetaNetX MNXR104084

16. Deoxyribokinase, EC 2.7.1.15
   ATP + 2-deoxy-D-ribose => 2-deoxy-D-ribose 5-phosphate(2-) + ADP + H+  (cytosol)
   Genes: WP_000844728.1 or SEECHS44_RS37135 or WP_000350272.1 or SEECHS44_RS45565 or WP_001520529.1
   Rhea 30874; KEGG R02750; MetaNetX MNXR97781

17. Deoxyribose-Phosphate Aldolase, EC 4.1.2.4
   2-deoxy-D-ribose 5-phosphate(2-) => Acetaldehyde + Glyceraldehyde 3-phosphate  (cytosol)
   Rhea 12824; KEGG R01066; MetaNetX MNXR97787

18. 2-Deoxy-D-Ribose 1-Phosphate 1, 5-Phosphomutase Ec:5.4.2.7
   2-Deoxy-D-ribose 1-phosphate <=> 2-deoxy-D-ribose 5-phosphate(2-)  (cytosol)
   Genes: (SEECHS44_RS26530 or WP_000816454.1) or SEECHS44_RS40560
   MetaNetX MNXR4396

19. glucose 6-phosphate dehydrogenase
   D-Glucose 6-phosphate + NADP+ => 6-phospho-D-glucono-1,5-lactone + H+ + NADPH  (cytosol)
   Genes: SEECHS44_RS32270 or (WP_000240837.1 or WP_000301711.1)

20. 6-Phosphogluconolactonase, EC 3.1.1.31
   6-phospho-D-glucono-1,5-lactone + H2O => 6-Phospho-D-gluconate + H+  (cytosol)
   Genes: 702979.3.3745_32.peg
   Rhea 12559; KEGG R02035; MetaNetX MNXR102539

21. Glucose dehydrogenase (ubiquinone-8 as acceptor), periplasmatic
   D-glucose [periplasm] + H2O [periplasm] + Ubiquinone-8 [cytosol] => D-gluconate [periplasm] + H+ [periplasm] + Ubiquinol-8 [cytosol]

22. beta-D-Glucose:quinone 1-oxoreductase (menaquinone)
   beta D-glucose + Menaquinone 8 <=> Gluconolactone + Menaquinol 8  (cytosol)
   Genes: 702979.3.3708_17.peg or 702979.3.962_17.peg

23. beta-D-Glucose:quinone 1-oxoreductase (ubiquinone), irreversible
   beta D-glucose + Ubiquinone-8 => Gluconolactone + Ubiquinol-8  (cytosol)
   Genes: 702979.3.3708_17.peg or 702979.3.962_17.peg

24. ATP:Sedoheptulose 1-Phosphotransferase, EC 2.7.1.3
   Sedoheptulose + ATP <=> Sedoheptulose 1-phosphate + ADP + H+  (cytosol)
   Genes: SEECHS44_RS32870
   KEGG R03819

25. L-idonate 5-dehydrogenase, EC 1.1.1.264
   5-Dehydro-D-gluconate + H+ + NADH <=> L-Idonate + NAD+  (cytosol)
   Genes: (SEECHS44_RS26995 or SEECHS44_RS41500 or WP_000453347.1 or WP_001131635.1) or (WP_001131635.1 or WP_000453347.1 or SEECHS44_RS41500 or SEECHS44_RS26995)
   MetaNetX MNXR21918

26. L-indonate 5-dehydrogenase (NADP), EC 1.1.1.264
   5-Dehydro-D-gluconate + H+ + NADPH => L-Idonate + NADP+  (cytosol)
   Genes: (WP_001131635.1 or WP_000453347.1 or SEECHS44_RS41500 or SEECHS44_RS26995) or (SEECHS44_RS41500 or SEECHS44_RS26995 or WP_001131635.1 or WP_000453347.1)
   MetaNetX MNXR6719

27. Phosphopentomutase, EC 5.4.2.-, 5.4.2.2, 5.4.2.7
   alpha-D-Ribose 1-phosphate <=> alpha-D-Ribose 5-phosphate  (cytosol)
   Genes: (SEECHS44_RS26530 or WP_000816454.1) or SEECHS44_RS40560
   MetaNetX MNXR103115

28. Phosphoribosylpyrophosphate Synthetase, EC 2.7.6.1
   ATP + alpha-D-Ribose 5-phosphate <=> AMP + H+ + 5-Phospho-alpha-D-ribose 1-diphosphate  (cytosol)
   Genes: (SEECHS44_RS32560 or WP_001518537.1) or WP_000226831.1
   MetaNetX MNXR103215

29. Ribokinase, EC 2.7.1.15
   ATP + D-ribose => ADP + H+ + alpha-D-Ribose 5-phosphate  (cytosol)
   Genes: WP_000844728.1 or SEECHS44_RS45565 or WP_000350272.1 or SEECHS44_RS37135 or WP_001520529.1
   MetaNetX MNXR103431

30. D-Ribulokinase, EC 2.7.1.47
   ATP + D-ribulose => ADP + H+ + D-ribulose 5-phosphate(2-)  (cytosol)
   Genes: (SEECHS44_RS38205 or WP_000951810.1) or (SEECHS44_RS42605 or WP_001182156.1)

31. L-ribulokinase (L-ribulose), EC 2.7.1.16
   ATP + L-Ribulose => ADP + H+ + L-Ribulose 5-phosphate  (cytosol)
   Genes: WP_000951810.1 or SEECHS44_RS38205
   MetaNetX MNXR5448

32. Xylulokinase, EC 2.7.1.17
   ATP + D-xylulose => ADP + H+ + D-xylulose 5-phosphate(2-)  (cytosol)
   Genes: SEECHS44_RS44960
   KEGG R01639; MetaNetX MNXR105255

Genes: SEECHS44_RS27005, SEECHS44_RS41495, WP_000125686.1, WP_000998685.1, WP_000844728.1, SEECHS44_RS37135, WP_000350272.1, SEECHS44_RS45565, WP_001520529.1, 702979.3.1653_2.peg, SEECHS44_RS36080, SEECHS44_RS42635, WP_000210982.1, SEECHS44_RS32270, WP_000240837.1, WP_000301711.1, SEECHS44_RS45145, WP_001273723.1, 702979.3.410_18.peg, SEECHS44_RS41505, SEECHS44_RS44360, WP_000108340.1, 702979.3.3708_17.peg, 702979.3.962_17.peg, SEECHS44_RS32870, SEECHS44_RS26995, SEECHS44_RS41500, WP_000453347.1, WP_001131635.1, SEECHS44_RS29675, 702979.3.3745_32.peg, SEECHS44_RS26530, WP_000816454.1, SEECHS44_RS40560, SEECHS44_RS32560, WP_001518537.1, WP_000226831.1, SEECHS44_RS38205, WP_000951810.1, SEECHS44_RS42605, WP_001182156.1, SEECHS44_RS42925, WP_000816284.1, SEECHS44_RS29590, WP_001523512.1, SEECHS44_RS26415, 702979.3.3036_41.peg, 702979.3.479_41.peg, WP_001702826.1, 702979.3.1645_44.peg, 702979.3.1646_43.peg, 702979.3.2487_42.peg, 702979.3.3035_42.peg, SEECHS44_RS44960

Subsystem: Pentose phosphate pathway